B_producta (DriesClose/Validation-PaRMMoSaHN): Amaryllidacea alkaloids biosynthesis
Organism: an organism or community that the file does not name
8 reactions and 3 genes.

1. L-tyrosine carboxy-lyase (tyramine-forming) (rxn00529_c0), EC 4.1.1.28, 4.1.1.25
   H+ + L-Tyrosine → CO2 + Tyramine  (cytosol)
   KEGG R00736; MetaNetX MNXR104990

2. 4-Coumarate:CoA ligase (AMP-forming) (rxn01182_c0), EC 6.2.1.12
   ATP + CoA + 4-Coumarate → PPi + H+ + AMP + 4-Coumaroyl-CoA  (cytosol)
   Genes: OCPOBL_00465 or OCPOBL_19090 or OCPOBL_28280
   KEGG R01616; MetaNetX MNXR94998

3. Caffeate:CoA ligase (AMP-forming) (rxn01427_c0), EC 6.2.1.12
   ATP + CoA + Caffeate → PPi + H+ + AMP + Caffeoyl-CoA  (cytosol)
   Genes: OCPOBL_00465 or OCPOBL_19090 or OCPOBL_28280
   KEGG R01943; MetaNetX MNXR96446

4. 3,4-Dihydroxy-L-phenylalanine carboxy-lyase (rxn01499_c0), EC 4.1.1.28, 4.1.1.25
   H+ + L-Dopa → CO2 + Dopamine  (cytosol)
   KEGG R02080; MetaNetX MNXR107302

5. Ferulate:CoA ligase (AMP-forming) (rxn01571_c0), EC 6.2.1.34
   ATP + CoA + Ferulate → PPi + H+ + AMP + Feruloyl-CoA  (cytosol)
   Genes: OCPOBL_00465 or OCPOBL_19090 or OCPOBL_28280
   KEGG R02194; MetaNetX MNXR99582

6. Sinapate:CoA ligase (AMP-forming) (rxn01590_c0), EC 6.2.1.12
   ATP + CoA + Sinapate → PPi + H+ + AMP + Sinapoyl-CoA  (cytosol)
   Genes: OCPOBL_00465 or OCPOBL_19090 or OCPOBL_28280
   KEGG R02221; MetaNetX MNXR107386

7. trans-Cinnamate:CoA ligase (AMP-forming) (rxn01613_c0), EC 6.2.1.12
   ATP + CoA + (E)-Cinnamate → PPi + H+ + AMP + Cinnamoyl-CoA  (cytosol)
   Genes: OCPOBL_00465 or OCPOBL_19090 or OCPOBL_28280
   KEGG R02255; MetaNetX MNXR107411

8. 4-coumarate:CoA ligase (AMP-forming) (rxn04437_c0), EC 6.2.1.12
   ATP + CoA + 5-Hydroxyferulate → PPi + AMP + 5-Hydroxyferuloyl-CoA  (cytosol)
   Genes: OCPOBL_00465 or OCPOBL_19090 or OCPOBL_28280
   KEGG R06583; MetaNetX MNXR110369

Genes: OCPOBL_00465, OCPOBL_19090, OCPOBL_28280